L-lysine biosynthesis VI in Eubacterium limosum
Subsystem of Generated by homology with MetaCyc database (JunGeng/Microbiota-D3), a genome-scale metabolic model of Eubacterium limosum. It holds 6 reactions and 8 genes.

1. 4-hydroxy-tetrahydrodipicolinate synthase, EC 4.3.3.7
   L-aspartate 4-semialdehyde + pyruvate => (2S,4S)-4-hydroxy-2,3,4,5-tetrahydrodipicolinate + H+ + H2O  (system)
   Genes: B2M23_RS00955 [WP_038350921.1] or dapA [WP_038352357.1] or dapA [WP_038352586.1]
   Evidence: PMID 20503968
   KEGG R10147, R02292

2. 4-hydroxy-tetrahydrodipicolinate reductase, EC 1.17.1.8
   (2S,4S)-4-hydroxy-2,3,4,5-tetrahydrodipicolinate + NADH-P-OR-NOP + H+ => (S)-2,3,4,5-tetrahydrodipicolinate + NAD(P)+ + H2O  (system)
   Genes: dapB [WP_038352587.1]
   Evidence: PMID 4378965
   Rhea 35333; KEGG R04199, R04198

3. diaminopimelate epimerase, EC 5.1.1.7
   L,L-diaminopimelate <=> meso-diaminopimelate  (system)
   Genes: dapF [WP_038352644.1]
   Rhea 15396; KEGG R02735

4. diaminopimelate decarboxylase, EC 4.1.1.20
   meso-diaminopimelate + H+ => CO2 + L-lysine  (system)
   Genes: lysA [WP_038351405.1]
   Rhea 15102; KEGG R00451

5. aspartate kinase;aspartokinase, EC 2.7.2.4
   ATP + L-aspartate => ADP + L-aspartyl-4-phosphate  (system)
   Genes: B2M23_RS13965 [WP_013381440.1] or B2M23_RS10310 [WP_038352589.1]
   Rhea 23779; KEGG R00480

6. aspartate semialdehyde dehydrogenase;aspartate-beta-semialdehyde dehydrogenase;aspartate-semialdehyde dehydrogenase, EC 1.2.1.11
   L-aspartate 4-semialdehyde + NADP+ + phosphate <=> L-aspartyl-4-phosphate + NADPH + H+  (system)
   Genes: B2M23_RS10330 [WP_038352585.1]
   Rhea 24287; KEGG R02291

Genes: B2M23_RS00955, dapA, dapF, lysA, dapB, B2M23_RS13965, B2M23_RS10310, B2M23_RS10330